beta-Lactam resistance - Enterococcus faecium DO
KEGG pathway efu01501
Organism: Enterococcus faecium DO (Prokaryotes > Bacteria > Bacilli > Enterococcus)
Projected from a reference pathway through KEGG orthologs, so not all of it need apply to this organism.
Class: Human Diseases > Drug resistance: antimicrobial

Interactions and regulation (reference wiring, genes placed by orthology)
  Key: -> activation, -| inhibition, => induced expression, =| repressed expression, --- binding, -+- dissociation, ..> indirect effect, -/- lost interaction, ... state change.
  beta-Lactam antibiotics -| ponA; pbp1B; pbp2A; pbp2B; pbpA
  beta-Lactam antibiotics -> oppA group (oppA, dppB, dppC, dppD, dppF) (indirect effect)

Genes
  oppA (HMPREF0351_12267): oligopeptide ABC superfamily ATP binding cassette transporter, binding protein [K15580]
  dppB (HMPREF0351_12265): oligopeptide ABC superfamily ATP binding cassette transporter, membrane protein [K15581]
  dppC (HMPREF0351_12264): oligopeptide ABC superfamily ATP binding cassette transporter, membrane protein [K15582]
  dppD (HMPREF0351_12263): oligopeptide ABC superfamily ATP binding cassette transporter, ABC protein [K15583]
  dppF (HMPREF0351_12262): oligopeptide ABC superfamily ATP binding cassette transporter, ABC protein [K10823]
  pbp5 (HMPREF0351_11456): penicillin binding protein 2 prime [K18149]
  ponA (HMPREF0351_11323): peptidoglycan glycosyltransferase [K05366; EC 2.4.99.28, 3.4.16.4]
  pbp1B (HMPREF0351_12001): penicillin-binding protein 1b [K03693]
  pbp2A (HMPREF0351_12495): penicillin-binding protein 2A [K12555; EC 2.4.99.28, 3.4.16.4]
  pbp2B (HMPREF0351_10994): penicillin-binding protein [K00687]
  pbpA (HMPREF0351_10791): penicillin-binding protein 1 [K12556]
